# Cardiolipin Biosynthesis CL(10:0/i-15:0/i-15:0/i-19:0) (SMP0181559, PW183251)

Organism: Homo sapiens
Category: Metabolic

## Description
Cardiolipin (CL) is an important component of the inner mitochondrial membrane where it constitutes about 20% of the total lipid composition. It is essential for the optimal function of numerous enzymes that are involved in mitochondrial energy metabolism (Wikipedia). Cardiolipin biosynthesis occurs mainly in the mitochondria, but there also exists an alternative synthesis route for CDP-diacylglycerol that takes place in the endoplasmic reticulum. This second route may supplement this pathway. All membrane-localized enzymes are coloured dark green in the image. First, dihydroxyacetone phosphate (or glycerone phosphate) from glycolysis is used by the cytosolic enzyme glycerol-3-phosphate dehydrogenase [NAD(+)] to synthesize sn-glycerol 3-phosphate. Second, the mitochondrial outer membrane enzyme glycerol-3-phosphate acyltransferase esterifies an acyl-group to the sn-1 position of sn-glycerol 3-phosphate to form 1-acyl-sn-glycerol 3-phosphate (lysophosphatidic acid or LPA). Third, the enzyme 1-acyl-sn-glycerol-3-phosphate acyltransferase converts LPA into phosphatidic acid (PA or 1,2-diacyl-sn-glycerol 3-phosphate) by esterifying an acyl-group to the sn-2 position of the glycerol backbone. PA is then transferred to the inner mitochondrial membrane to continue cardiolipin synthesis. Fourth, magnesium-dependent phosphatidate cytidylyltransferase catalyzes the conversion of PA into CDP-diacylglycerol. Fifth, CDP-diacylglycerol--glycerol-3-phosphate 3-phosphatidyltransferase synthesizes phosphatidylglycerophosphate (PGP). Sixth, phosphatidylglycerophosphatase and protein-tyrosine phosphatase dephosphorylates PGP to form phosphatidylglycerol (PG). Last, cardiolipin synthase catalyzes the synthesis of cardiolipin by transferring a phosphatidyl group from a second CDP-diacylglycerol to PG. It requires a divalent metal cation cofactor.

## Proteins
Glycerol-3-phosphate dehydrogenase [NAD(+)], cytoplasmic (GPD1, P21695); 1-Acyl-sn-glycerol-3-phosphate acyltransferase epsilon (AGPAT5, Q9NUQ2); Phosphatidate cytidylyltransferase 2 (CDS2, O95674); CDP-diacylglycerol--glycerol-3-phosphate 3-phosphatidyltransferase, mitochondrial (PGS1, Q32NB8); Phosphatidylglycerophosphatase and protein-tyrosine phosphatase 1 (PTPMT1, Q8WUK0); Cardiolipin synthase (CRLS1, Q9UJA2); Glycerol-3-phosphate acyltransferase

## Genes in the diagram
GPAM

## Metabolites
CDP-DG(i-15:0/i-19:0); Coenzyme A; Cytidine monophosphate; Cytidine triphosphate; Decanoyl-CoA; Dihydroxyacetone phosphate; Glycerol 3-phosphate; Hydrogen Ion; Isopentadecanoyl-CoA; LysoPA(10:0/0:0); NAD; NADH; PA(10:0/i-15:0); PG(16:0/16:0); Phosphate; Pyrophosphate; Water

## Reactions among these elements
1. Dihydroxyacetone phosphate + NADH => Glycerol 3-phosphate + NAD; enzyme: Glycerol-3-phosphate dehydrogenase [NAD(+)], cytoplasmic (GPD1)
2. Decanoyl-CoA + Glycerol 3-phosphate => Coenzyme A + LysoPA(10:0/0:0); enzyme: Glycerol-3-phosphate acyltransferase (GPAM), glycerol-3-phosphate acyltransferase
3. LysoPA(10:0/0:0) + Isopentadecanoyl-CoA => Coenzyme A + PA(10:0/i-15:0); enzyme: 1-Acyl-sn-glycerol-3-phosphate acyltransferase epsilon

## References
PMID 16678169, PMID 21173190, PMID 22409430, PMID 18238778, PMID 16460752, PMID 24549054, PMID 7772607, PMID 14702039, PMID 17974005